# Fatty acid degradation - Methanosarcina siciliae HI350
KEGG pathway msz00071
Organism: Methanosarcina siciliae HI350 (Prokaryotes > Archaea > Methanobacteriota > Methanosarcina)
Projected from a reference pathway through KEGG orthologs, so not all of it need apply to this organism.
Class: Metabolism > Lipid metabolism

## Reactions
  3-Oxohexanoyl-CoA <=> Butanoyl-CoA + Acetyl-CoA. Acetyl-CoA + Butanoyl-CoA <=> CoA + 3-Oxohexanoyl-CoA (R01177, EC 2.3.1.9). Catalysed by acetyl-CoA C-acetyltransferase: MSSIH_3315.
  Acetoacetyl-CoA <=> Acetyl-CoA. 2 Acetyl-CoA <=> CoA + Acetoacetyl-CoA (R00238, EC 2.3.1.9). Catalysed by acetyl-CoA C-acetyltransferase: MSSIH_3315.
